Genome-scale model of Yarrowia lipolytica W29 (yhong075-sketch/iyali26_gem): Vitamin B6 metabolism
Organism: Yarrowia lipolytica
8 reactions and 6 genes.

1. 4-hydroxy-L-threonine synthase, EC 4.2.3.1
   H2O + O-Phospho-4-hydroxy-L-threonine → Phosphate + 4-Hydroxy-L-threonine  (cytoplasm)
   Genes: COBRAProtein52 [YALI1F30459g]

2. pyridoxamine 5'-phosphate oxidase, EC 1.4.3.5
   H2O + Oxypurinol + Pyridoxamine 5'-phosphate → Ammonium + Hydrogen peroxide + Pyridoxal 5'-phosphate  (cytoplasm)
   Genes: COBRAProtein594 [YALI1D17482g]

3. pyridoxine 5'-phosphate oxidase, EC 1.4.3.5
   Oxypurinol + Pyridoxine 5'-phosphate ⇌ Hydrogen peroxide + Pyridoxal 5'-phosphate  (cytoplasm)
   Genes: COBRAProtein594 [YALI1D17482g]

4. pyridoxine oxidase, EC 1.4.3.5
   Oxypurinol + Pyridoxine → Hydrogen peroxide + Pyridoxal  (cytoplasm)
   Genes: COBRAProtein594 [YALI1D17482g]

5. pyridoxal oxidase, EC 1.4.3.5
   2 H2O + Ammonium + 0.5 Oxypurinol + Pyridoxal → 2 Hydrogen peroxide + Pyridoxamine  (cytoplasm)
   Genes: COBRAProtein594 [YALI1D17482g]

6. Pyridoxine:NADP+ 4-oxidoreductase
   NADP+ + Pyridoxine ⇌ Ps hs 18 1 18 1 + NADPH + Pyridoxal  (cytoplasm)
   Genes: COBRAProtein1037 [YALI1F03136g]

7. pyridoxine kinase, EC 2.7.1.35
   ATP + Pyridoxine → Ps hs 18 1 18 1 + ADP + Pyridoxine 5'-phosphate  (cytoplasm)
   Genes: COBRAProtein874 [YALI1A08512g]

8. NO NAME
   D-Ribulose 5-phosphate + L-Glutamine + Glyceraldehyde 3-phosphate → Ps hs 18 1 18 1 + 3 H2O + Phosphate + L-Glutamate + Pyridoxal 5'-phosphate  (cytoplasm)
   Genes: COBRAProtein1036 [YALI1E24461g] and COBRAProtein1035 [YALI1C33299g]

Genes: COBRAProtein52, COBRAProtein594, COBRAProtein874, COBRAProtein1036, COBRAProtein1035, COBRAProtein1037